Lactobacillus farciminis KCTC 3681 = DSM 20184 (Tjmoutinho/Lactobacillus): Phenylalanine, tyrosine and tryptophan biosynthesis
Organism: Companilactobacillus farciminis KCTC 3681 = DSM 20184
6 reactions and 6 genes.
The model file names no subsystems; reactions are grouped by the subsystem or pathway that their identifiers have in BiGG, VMH, KEGG or MetaCyc, so a group may be only a fragment of its pathway.

reaction | equation | compartment | EC | gene rule | PMID
prephenate hydro-lyase (decarboxylating; phenylpyruvate-forming) | H+ + Prephenate -> H2O + CO2 + Phenylpyruvate | cytosol | 4.2.1.51, 4.2.1.91 | 936140_._8_._peg_._2419 or 936140_._8_._peg_._2420 | -
N-(5-Phospho-D-ribosyl)anthranilate:pyrophosphate phosphoribosyl-transferase | Anthranilate + PRPP -> PPi + H+ + N-5-phosphoribosyl-anthranilate | cytosol | 2.4.2.18 | 936140_._8_._peg_._2033 | -
L-arogenate hydro-lyase (decarboxylating; L-phenylalanine-forming) | H+ + Pretyrosine -> H2O + CO2 + L-Phenylalanine | cytosol | 4.2.1.51, 4.2.1.91 | 936140_._8_._peg_._2419 or 936140_._8_._peg_._2420 | -
1-(2-Carboxyphenylamino)-1-deoxy-D-ribulose-5-phosphate carboxy-lyase(cyclizing) | H+ + 1-(2-carboxyphenylamino)-1-deoxyribulose 5-phosphate -> H2O + CO2 + Indoleglycerol phosphate | cytosol | 4.1.1.48 | 936140_._8_._peg_._2032 | -
(1S,2R)-1-C-(indol-3-yl)glycerol 3-phosphate D-glyceraldehyde-3-phosphate-lyase | Indoleglycerol phosphate <-> Glyceraldehyde3-phosphate + indol | cytosol | 4.1.2.8, 4.2.1.20 | 936140_._8_._peg_._2029 and 936140_._8_._peg_._2030 | -
L-serine hydro-lyase (adding indole; L-tryptophan-forming) | L-Serine + indol -> H2O + L-Tryptophan | cytosol | 4.2.1.122, 4.2.1.20 | 936140_._8_._peg_._2029 and 936140_._8_._peg_._2030 | -